One subsystem of Path2Models BMID000000140685, a genome-scale metabolic model of Filifactor alocis (strain ATCC 35896 / D40 B5): 34 reactions and 36 genes.
The model assigns no subsystems; reactions are grouped by the KEGG pathway of their KEGG reaction, so a group may be only a fragment of its pathway. Arrows are two-way because the pipeline did not curate directions.

1. L-Glutamate:ammonia ligase (ADP-forming), EC 6.3.1.2
   H(+) + L-glutamine zwitterion + ADP + phosphate <-> NH4(+) + ATP + L-glutamate  (intracellular)
   Genes: HMPREF0389_RS00785 or glsA or glsA or MetaCyc_GHHW_155_MONOMER
   KEGG R00253

2. L-glutamate:NAD+ oxidoreductase (deaminating), EC 1.4.1.2, 1.4.1.3, 1.4.1.4
   H2O + NAD(+) + L-glutamate <-> H(+) + NADH(2-) + NH4(+) + 2-oxoglutarate  (intracellular)
   Genes: HMPREF0389_RS03275 or HMPREF0389_RS05095 or gltA or HMPREF0389_RS00695 or HMPREF0389_RS04470 or MetaCyc_GHHW_650_MONOMER
   KEGG R00243

3. N2-Acetyl-L-ornithine:2-oxoglutarate aminotransferase, EC 2.6.1.11
   2-oxoglutarate + N(2)-acetyl-L-ornithine zwitterion <-> 2-acetamido-5-oxopentanoate + L-glutamate  (intracellular)
   Genes: HMPREF0389_RS03780 or MetaCyc_GHHW_747_MONOMER
   KEGG R02283

4. N-acetyl-L-glutamate-5-semialdehyde:NADP+ 5-oxidoreductase (phosphrylating), EC 1.2.1.38
   H(+) + N-acetyl-L-gamma-glutamyl phosphate(3-) + NADPH <-> 2-acetamido-5-oxopentanoate + NADP(+) + phosphate  (intracellular)
   Genes: argC or MetaCyc_GHHW_750_MONOMER
   KEGG R03443

5. L-Proline:NADP+ 5-oxidoreductase, EC 1.5.1.2
   2 H(+) + (S)-1-pyrroline-5-carboxylate + NADPH <-> L-proline + NADP(+)  (intracellular)
   Genes: proC or MetaCyc_GHHW_512_MONOMER
   KEGG R01251

6. trans-4-Hydroxy-L-proline:NADP+ 5-oxidoreductase, EC 1.5.1.12, 1.5.1.2
   H(+) + H(+) + NADPH + 1-pyrroline-3-hydroxy-5-carboxylate <-> NADP(+) + trans-4-hydroxy-L-proline zwitterion  (intracellular)
   Genes: proC
   KEGG R03293

7. trans-4-Hydroxy-L-proline:NAD+ 5-oxidoreductase, EC 1.5.1.12, 1.5.1.2
   H(+) + H(+) + NADH(2-) + 1-pyrroline-3-hydroxy-5-carboxylate <-> NAD(+) + trans-4-hydroxy-L-proline zwitterion  (intracellular)
   Genes: proC
   KEGG R03291

8. trans-4-Hydroxy-L-proline:(acceptor) oxidoreductase, EC 1.5.-.-, 1.5.1.12, 1.5.99.8
   H(+) + FADH2 + 1-pyrroline-3-hydroxy-5-carboxylate <-> trans-4-hydroxy-L-proline zwitterion + FAD  (intracellular)
   Genes: proC
   KEGG R03295

9. L-Proline:NAD+ 5-oxidoreductase, EC 1.5.1.2, 1.5.99.8
   H(+) + H(+) + NADH(2-) + (S)-1-pyrroline-5-carboxylate <-> L-proline + NAD(+)  (intracellular)
   Genes: proC
   KEGG R01248

10. N4-Acetylaminobutanal:NAD+ oxidoreductase, EC 1.2.1.3
   2 H(+) + NADH(2-) + 4-acetamidobutanoate <-> 4-acetamidobutanal + H2O + NAD(+)  (intracellular)
   Genes: MetaCyc_GHHW_1470_MONOMER
   KEGG R05050

11. N-succinyl-L-glutamate 5-semialdehyde:NAD+ oxidoreductase, EC 1.2.1.71
   2 H(+) + NADH(2-) + N-(3-carboxylatopropanoyl)-L-glutamate(3-) <-> N-succinyl-L-glutamic 5-semialdehyde(2-) + H2O + NAD(+)  (intracellular)
   Genes: MetaCyc_GHHW_1470_MONOMER
   KEGG R05049

12. L-proline:(acceptor) oxidoreductase, EC 1.5.99.8
   H(+) + AH2 + (S)-1-pyrroline-5-carboxylate <-> L-proline + an oxidized electron acceptor  (intracellular)
   Genes: proC
   KEGG R01253

13. proline racemase, EC 5.1.1.4
   D-proline zwitterion <-> L-proline  (intracellular)
   KEGG R01255

14. L-glutamate-5-semialdehyde:NADP+ 5-oxidoreductase (phosphorylating), EC 1.2.1.41
   H(+) + L-gamma-glutamyl phosphate(2-) + NADPH <-> L-glutamic 5-semialdehyde zwitterion + NADP(+) + phosphate  (intracellular)
   Genes: HMPREF0389_RS00860 or MetaCyc_GHHW_170_MONOMER
   KEGG R03313

15. R03314
   H(+) + H2O + (S)-1-pyrroline-5-carboxylate <-> L-glutamic 5-semialdehyde zwitterion  (intracellular)
   KEGG R03314

16. L-Arginine,NADPH:oxygen oxidoreductase (nitric-oxide-forming), EC 1.14.13.165, 1.14.13.39
   4 H2O + 2 L-citrulline zwitterion + 2 nitric oxide + 3 NADP(+) <-> H(+) + 4 dioxygen + 3 NADPH + 2 L-argininium(1+)  (intracellular)
   Genes: arcA
   KEGG R00557

17. L-Arginine iminohydrolase, EC 3.5.3.15, 3.5.3.6
   H2O + L-argininium(1+) <-> NH4(+) + L-citrulline zwitterion  (intracellular)
   Genes: arcA or MetaCyc_GHHW_735_MONOMER
   KEGG R00552

18. L-Citrulline:L-aspartate ligase (AMP-forming), EC 6.3.4.5
   H(+) + diphosphate(3-) + AMP + (N(omega)-L-arginino)succinate(1-) <-> L-citrulline zwitterion + ATP + L-aspartate(1-)  (intracellular)
   KEGG R01954

19. Carbamoyl-phosphate:L-ornithine carbamoyltransferase, EC 2.1.3.3
   H(+) + L-citrulline zwitterion + phosphate <-> L-ornithinium(1+) + carbamoyl phosphate(2-)  (intracellular)
   Genes: MetaCyc_GHHW_1239_MONOMER
   KEGG R01398

20. N2-Acetyl-L-ornithine:L-glutamate N-acetyltransferase, EC 2.3.1.35
   L-ornithinium(1+) + N-acetyl-L-glutamate(2-) <-> N(2)-acetyl-L-ornithine zwitterion + L-glutamate  (intracellular)
   Genes: argJ or MetaCyc_GHHW_749_MONOMER
   KEGG R02282

21. N2-Acetyl-L-ornithine amidohydrolase, EC 3.5.1.14, 3.5.1.16
   H2O + N(2)-acetyl-L-ornithine zwitterion <-> L-ornithinium(1+) + acetate  (intracellular)
   Genes: argJ or MetaCyc_GHHW_1257_MONOMER
   KEGG R00669

22. L-Glutamine amidohydrolase, EC 1.4.1.13, 1.4.7.1, 3.5.1.2, 3.5.1.38, 4.3.3.6, 6.3.5.4, 6.3.5.5
   H2O + L-glutamine zwitterion <-> NH4(+) + L-glutamate  (intracellular)
   Genes: glsA or glsA or HMPREF0389_RS00785 or MetaCyc_GHHW_587_MONOMER or MetaCyc_GHHW_1019_MONOMER or MetaCyc_GHHW_1507_MONOMER
   KEGG R00256

23. acetyl-CoA:L-glutamate N-acetyltransferase, EC 2.1.4.1, 2.3.1.1
   H(+) + CoA + N-acetyl-L-glutamate(2-) <-> acetyl-CoA(4-) + L-glutamate  (intracellular)
   Genes: argJ or MetaCyc_GHHW_749_MONOMER
   KEGG R00259

24. L-erythro-4-hydroxyglutamate:2-oxoglutarate aminotransferase, EC 2.6.1.1, 2.6.1.23
   2-oxoglutarate + 4-hydroxy-L-glutamate(1-) <-> L-glutamate + D-4-hydroxy-2-oxoglutarate  (intracellular)
   Genes: HMPREF0389_RS00695 or HMPREF0389_RS04470
   KEGG R05052

25. D-4-Hydroxy-2-oxoglutarate glyoxylate-lyase, EC 4.1.1.3, 4.1.2.14, 4.1.3.16
   pyruvate + glyoxylate <-> D-4-hydroxy-2-oxoglutarate  (intracellular)
   Genes: HMPREF0389_RS04340 or HMPREF0389_RS03315
   KEGG R00471

26. D-Aspartate:2-oxoglutarate aminotransferase, EC 2.6.1.21
   4-hydroxy-L-glutamate(1-) + oxaloacetate <-> D-4-hydroxy-2-oxoglutarate + D-aspartate(1-)  (intracellular)
   Genes: HMPREF0389_RS00695 or HMPREF0389_RS04470
   KEGG R05053

27. ATP:L-glutamate 5-phosphotransferase, EC 2.7.2.11
   ATP + L-glutamate <-> L-gamma-glutamyl phosphate(2-) + ADP  (intracellular)
   Genes: proB or MetaCyc_GHHW_169_MONOMER
   KEGG R00239

28. L-Glutamate:NADP+ oxidoreductase (deaminating), EC 1.4.1.13, 1.4.1.2, 1.4.1.3, 1.4.1.4
   H2O + NADP(+) + L-glutamate <-> H(+) + NH4(+) + 2-oxoglutarate + NADPH  (intracellular)
   Genes: gltA or HMPREF0389_RS00695 or HMPREF0389_RS04470 or HMPREF0389_RS03275 or HMPREF0389_RS05095 or MetaCyc_GHHW_587_MONOMER
   KEGG R00248

29. ATP:carbamate phosphotransferase, EC 2.7.2.2
   2 H(+) + carbamoyl phosphate(2-) + ADP <-> CO(2) + NH4(+) + ATP  (intracellular)
   Genes: arcC or MetaCyc_GHHW_95_MONOMER
   KEGG R00150

30. Carbon-dioxide:ammonia ligase (ADP-forming,carbamate-phosphorylating), EC 6.3.4.16
   3 H(+) + carbamoyl phosphate(2-) + 2 ADP + phosphate <-> CO(2) + NH4(+) + H2O + 2 ATP  (intracellular)
   Genes: arcC
   KEGG R00149

31. L-Arginine:oxygen 2-oxidoreductase (decarboxylating), EC 1.13.12.1
   dioxygen + L-argininium(1+) <-> CO(2) + H2O + 4-guanidiniumylbutanamide(1+)  (intracellular)
   Genes: MetaCyc_GHHW_529_MONOMER
   KEGG R00559

32. L-arginine carboxy-lyase (agmatine-forming), EC 4.1.1.19
   H(+) + L-argininium(1+) <-> CO(2) + agmatinium(2+)  (intracellular)
   Genes: MetaCyc_GHHW_529_MONOMER
   KEGG R00566

33. 2-(Nomega-L-arginino)succinate arginine-lyase (fumarate-forming), EC 4.3.2.1
   L-argininium(1+) + fumarate(2-) <-> (N(omega)-L-arginino)succinate(1-)  (intracellular)
   KEGG R01086

34. ATP:N-acetyl-L-glutamate 5-phosphotransferase, EC 2.7.2.8
   ATP + N-acetyl-L-glutamate(2-) <-> N-acetyl-L-gamma-glutamyl phosphate(3-) + ADP  (intracellular)
   Genes: argB or MetaCyc_GHHW_748_MONOMER
   KEGG R02649

Subsystem: Arginine and proline metabolism